Cardiolipin Biosynthesis CL(i-12:0/a-17:0/a-17:0/a-17:0) (SMP0050148, PW051056)

Organism: Homo sapiens
Category: Disease

Description:
Cardiolipin (CL) is an important component of the inner mitochondrial membrane where it constitutes about 20% of the total lipid composition. It is essential for the optimal function of numerous enzymes that are involved in mitochondrial energy metabolism. (Wikipedia) Cardiolipin biosynthesis occurs mainly in the mitochondria, but there also exists an alternative synthesis route for CDP-diacylglycerol that takes place in the endoplasmic reticulum. This second route may supplement this pathway. All membrane-localized enzymes are coloured dark green in the image. First, dihydroxyacetone phosphate (or glycerone phosphate) from glycolysis is used by the cytosolic enzyme glycerol-3-phosphate dehydrogenase [NAD(+)] to synthesize sn-glycerol 3-phosphate. Second, the mitochondrial outer membrane enzyme glycerol-3-phosphate acyltransferase esterifies an acyl-group to the sn-1 position of sn-glycerol 3-phosphate to form 1-acyl-sn-glycerol 3-phosphate (lysophosphatidic acid or LPA). Third, the enzyme 1-acyl-sn-glycerol-3-phosphate acyltransferase converts LPA into phosphatidic acid (PA or 1,2-diacyl-sn-glycerol 3-phosphate) by esterifying an acyl-group to the sn-2 position of the glycerol backbone. PA is then transferred to the inner mitochondrial membrane to continue cardiolipin synthesis. Fourth, magnesium-dependent phosphatidate cytidylyltransferase catalyzes the conversion of PA into CDP-diacylglycerol. Fifth, CDP-diacylglycerol--glycerol-3-phosphate 3-phosphatidyltransferase synthesizes phosphatidylglycerophosphate (PGP). Sixth, phosphatidylglycerophosphatase and protein-tyrosine phosphatase dephosphorylates PGP to form phosphatidylglycerol (PG). Last, cardiolipin synthase catalyzes the synthesis of cardiolipin by transferring a phosphatidyl group from a second CDP-diacylglycerol to PG. It requires a divalent metal cation cofactor. Newly synthesized cardiolipins undergo remodeling, a process carried out by the enzyme tafazzin. A mutated tafazzin gene disrupts this post-synthetic remodeling and causes Barth syndrome (BTHS), an X-linked human disease (PMID: 16973164). BTHS patients seem to lack acyl specificity and consequently, many potential cardiolipin species can exist (PMID: 16226238).

Reactions and transport:
1. NADH + Dihydroxyacetone phosphate + Hydrogen Ion => NAD + Glycerol 3-phosphate; enzyme: Glycerol-3-phosphate dehydrogenase [NAD(+)], cytoplasmic (GPD1)
2. Isododecanoyl-CoA + Glycerol 3-phosphate => Coenzyme A + LPA(i-12:0/0:0); enzyme: Glycerol-3-phosphate acyltransferase 1, mitochondrial (GPAM)
3. LPA(i-12:0/0:0) + Anteisoheptadecanoyl-CoA => Coenzyme A + PA(i-12:0/a-17:0); enzyme: 1-acyl-sn-glycerol-3-phosphate acyltransferase epsilon (AGPAT5)
4. Cytidine triphosphate + PA(i-12:0/a-17:0) => CDP-DG(i-12:0/a-17:0) + Pyrophosphate; enzyme: Phosphatidate cytidylyltransferase 2 (CDS2); EC 2.7.7.41
5. CDP-DG(i-12:0/a-17:0) + Glycerol 3-phosphate => Cytidine monophosphate + PGP(i-12:0/a-17:0); enzyme: CDP-diacylglycerol--glycerol-3-phosphate 3-phosphatidyltransferase, mitochondrial (PGS1); EC 2.7.8.5
6. Water + PGP(i-12:0/a-17:0) => Phosphate + PG(i-12:0/a-17:0); enzyme: Phosphatidylglycerophosphatase and protein-tyrosine phosphatase 1 (PTPMT1)
7. CDP-DG(a-17:0/a-17:0) + PG(i-12:0/a-17:0) => CL(i-12:0/a-17:0/a-17:0/a-17:0) + Cytidine monophosphate; enzyme: Cardiolipin synthase (CRLS1)

Linked pathways:
Glycolysis via Dihydroxyacetone phosphate

Proteins:
Phosphatidate cytidylyltransferase 2 (CDS2, O95674); Cardiolipin synthase (CRLS1, Q9UJA2); CDP-diacylglycerol--glycerol-3-phosphate 3-phosphatidyltransferase, mitochondrial (PGS1, Q32NB8); Glycerol-3-phosphate acyltransferase 1, mitochondrial (GPAM, Q9HCL2); Glycerol-3-phosphate dehydrogenase [NAD(+)], cytoplasmic (GPD1, P21695); Phosphatidylglycerophosphatase and protein-tyrosine phosphatase 1 (PTPMT1, Q8WUK0); 1-acyl-sn-glycerol-3-phosphate acyltransferase epsilon (AGPAT5, Q9NUQ2)

Metabolites:
Anteisoheptadecanoyl-CoA; CDP-DG(a-17:0/a-17:0); CDP-DG(i-12:0/a-17:0); CL(i-12:0/a-17:0/a-17:0/a-17:0); Coenzyme A; Cytidine monophosphate; Cytidine triphosphate; Dihydroxyacetone phosphate; Glycerol 3-phosphate; Hydrogen Ion; Isododecanoyl-CoA; LPA(i-12:0/0:0); NAD; NADH; PA(i-12:0/a-17:0); PG(i-12:0/a-17:0); PGP(i-12:0/a-17:0); Phosphate; Pyrophosphate; Water

References:
PMID 16678169, PMID 21173190, PMID 22409430, PMID 18238778, PMID 16460752, PMID 24549054, PMID 7772607, PMID 14702039, PMID 17974005